Alternate Carbon and Nitrogen source, D Amino acids Metabolism in an organism or community that the file does not name
Subsystem of SRR9220595.asm1 (Gibbons-Lab/2021_microbiome_course_data), a genome-scale metabolic model of an organism or community that the file does not name. It holds 9 reactions and 2 genes.
The model file names no subsystems; reactions are grouped by the subsystem or pathway that their identifiers have in BiGG, VMH, KEGG or MetaCyc, so a group may be only a fragment of its pathway.

1. D Amino acid dehydrogenase  val D
   FAD + H2O + D Valine + 2 H+ => 3-Methyl-2-oxobutanoate + FADH2 + Ammonium  (cytosol)
   Genes: k141_345_134

2. D Amino acid dehydrogenase  arg D
   D-Arginine + FAD + H2O => 2-Oxoarginine + FADH2 + Ammonium  (cytosol)
   Genes: k141_345_134

3. D Amino acid dehydrogenase  orn D
   FAD + H2O + D-Ornithine => 5-Amino-2-oxopentanoate + FADH2 + Ammonium  (cytosol)
   Genes: k141_345_134

4. D Amino acid dehydrogenase  pro D
   FAD + D-Proline => 1-Pyrroline-2-carboxylate + FADH2  (cytosol)
   Genes: k141_345_134

5. Delta1 piperideine 2 carboxylate reductase
   1-Pyrroline-2-carboxylate + 2 H+ + NADPH => NADP+ + L-Proline  (cytosol)

6. D Amino acid dehydrogenase  ser D
   FAD + H2O + D-Serine => FADH2 + Hydroxypyruvate + Ammonium  (cytosol)
   Genes: k141_345_134

7. Cysteine racemase
   L-Cysteine <=> D-Cysteine  (cytosol)
   Genes: k141_46_46

8. Methionine racemase
   L-Methionine <=> D-Methionine  (cytosol)
   Genes: k141_46_46

9. D Amino acid dehydrogenase  D met
   FAD + H2O + D-Methionine => 2-keto-4-methylthiobutyrate + FADH2 + Ammonium  (cytosol)
   Genes: k141_345_134